Mergem of new_model translated to metanetx (mergem v1.1.0) (natJimenez/eukaryo_methods), a genome-scale metabolic model of an organism or community that the file does not name: subsystems with one or two reactions
The model file names no subsystems; reactions are grouped by the subsystem or pathway that their identifiers have in BiGG, VMH, KEGG or MetaCyc, so a group may be only a fragment of its pathway.

D-Glutamine and D-glutamate metabolism
- D-Glutamine + H2O -> Nh3 + D-Glutamate in the cytosol. D-Glutamine Amidohydrolase, encoded by frt:F7308_0165 or fpj:LA02_629 or fper:ACH24_05655 or frm:BBG19_0147 or fmi:F0R74_09270 or fna:OOM_0152 or fto:X557_09730 or frf:LO80_07080 or eke:EK0264_08065 or jag:GJA_4723 or ftn:FTN_0171 or fcn:FN3523_0156 or fph:Fphi_0653.
- D-Glutamate <-> 5-Oxo-D-Proline + H2O in the cytosol. D-Glutamate Hydro-Lyase (Cyclizing; 5-Oxo-D-Proline-Forming), encoded by fis:FIS3754_24270.

Caprolactam degradation
- 2-Oxepanone + H2O -> 6-Hydroxyhexanoate + H+ in the cytosol. Epsilon-Caprolactone Lactonohydrolase, encoded by pod:PODO_10710 or pcm:AY601_1232 or hsw:Hsw_2878 or marm:YQ22_13570.
- Nadp + 6-Hydroxyhexanoate <-> 6-Oxohexanoate + Nadph + H+ in the cytosol. 6-Hydroxyhexanoate:Nadp+ Oxidoreductase, encoded by adi:B5T_00396 or dtx:ATSB10_10110 or est:DN752_00195 or cyt:cce_0782.

Phenylpropanoid biosynthesis
- Beta-D-Glucosyl-2-Coumarinate + H2O <-> Beta-D-Glucose + 2-Coumarinate in the cytosol. Beta-D-Glucosyl-2-Coumarinate Glucohydrolase, encoded by tmm:Tmari_1862 or hhd:HBHAL_4213 or cell:CBR65_08560 or mfol:DXT68_14260 or pob:LPB03_10185 or hhy:Halhy_4636.
- 5-Hydroxyferuloyl-Coa + S-Adenosyl-L-Methionine <-> Sinapoyl-Coa + S-Adenosyl-Homocysteine + H+ in the cytosol. S-Adenosyl-L-Methionine:Caffeoyl-Coa 3-O-Methyltransferase, encoded by npu:Npun_R3683 or sle:sle_66660.

Insect hormone biosynthesis
- Farnesal <-> Farnesoic Acid in the cytosol. R08146, encoded by cyc:PCC7424_3759 or hoe:IMCC20628_01534 or rbar:AWN76_009860 or pob:LPB03_09885 or aum:AURMO_01136 or mpro:BJP34_10025 or cyt:cce_3229 or lpav:PLANPX_2207 or cyj:Cyan7822_5005.

Peptidoglycan biosynthesis
- Bactoprenyl Diphosphate + H2O -> Undecaprenylphosphate + Phosphate + 2 H+ in the cytosol. Undecaprenyl-Diphosphate Phosphohydrolase, encoded by vga:BSQ33_11180 or swp:swp_0457 or ppe:PEPE_0644 or lje:BUE77_02575.
- Udp-N-Acetylmuramoyl-L-Alanyl-D-Glutamyl-L-Lysine + Atp + Ala-Ala <-> Udp-N-Acetylmuramoyl-L-Alanyl-D-Glutamyl-L-Lysyl-D-Alanyl-D-Alanine + Adp + Phosphate + H+ in the cytosol. Udp-N-Acetylmuramoyl-L-Alanyl-D-Glutamyl-L-Lysine:Alanyl-D-Alanine Ligase (Adp-Forming), encoded by upv:EJN92_15375.

lactose degradation II
- 3-Ketolactose + H2O <-> 3-Keto-Beta-D-Galactose + Beta-D-Glucose in the cytosol. 3-Ketolactose Hydrolase, encoded by marf:CJ739_943 or pox:MB84_27025 or bpla:bpln_1g01160 or bgd:bgla_1g01550 or gma:AciX8_3725 or para:BTO02_30470 or pspu:NA29_25380 or bcai:K788_0002101 or sur:STAUR_1759 or alus:STSP2_02529 or grw:FTO74_09830.

superpathway of seleno-compound metabolism
- O-Acetyl-L-Serine + Selenide <-> Selenocysteine + Acetate in the cytosol. O3-Acetyl-L-Serine Acetate-Lyase (Adding Hydrogen Sulfide), Mitochondria, encoded by hsi:BOX17_00680 or halc:EY643_17255 or lyj:FKV23_03720.

Carbon fixation pathways in prokaryotes
- Propionyl-Coa + Nadp <-> Nadph + H+ + Acrylyl-Coa in the cytosol. Propanoyl-Coa:Nadp+ 2-Oxidoreductase, Nucleus, encoded by sur:STAUR_8160 or niy:FQ775_13560.

Biosynthesis of vancomycin group antibiotics
- Fmn + (S)-4-Hydroxymandelate <-> Fmnh2 + 4-Hydroxybenzoylformate in the cytosol. R06633, encoded by kbs:EPA93_25295 or plp:Ple7327_3868.

Biosynthesis of ansamycins
- Aminofructose 6-Phosphate + Ribose-5-Phosphate <-> Iminoerythrose 4-Phosphate + Sedoheptulose7-Phosphate in the cytosol. Rxn-9583.D, encoded by nde:NIDE2536 or nio:NITINOP_2171 or fal:FRAAL2021.

lipoxin biosynthesis
- O2 + Arachidonate -> H2O + Lta4 in the cytosol. Arachidonate 5-Lipoxygenase, encoded by mxa:MXAN_1744 or mbd:MEBOL_004947 or ccx:COCOR_02733.

Glycosphingolipid biosynthesis - ganglio series
- Gm2 + H2O <-> N-Acetyl-Beta-D-Galactosamine + Gm3 in the cytosol. N-Acetyl-D-Galactosaminyl-(N-Acetylneuraminyl)-D-Galactosyl-D- Glucosylceramide N-Acetylhexosaminohydrolase, encoded by csep:CP523_04135 or sus:Acid_3086 or strn:SNAG_1586 or alm:AO498_08225 or eda:GWR55_15135.

Clavulanic acid biosynthesis
- Clavulanate-9-Aldehyde + Nadph + H+ <-> Clavulanate + Nadp in the cytosol. Clavulanate:Nadp+ Oxidoreductase, encoded by sclf:BB341_07840.

Biosynthesis of type II polyketide products
- Plicamycin -> Mithramycin Dk + 2 H+ in the cytosol. R09354, encoded by ag:CAK50787.

Butirosin and neomycin biosynthesis
- Nad + Fmnh2 <-> Nadh + Fmn + H+ in the cytosol. Fmnh2:Nad+ Oxidoreductase, encoded by saz:Sama_0425.

Biosynthesis of siderophore group nonribosomal peptides
- 2,3-Dihydroxy-2,3-Dihydrobenzoate + Nad -> 2,3-Dihydroxybenzoate + Nadh + H+ in the cytosol. Dhbdehyd-Rxn.W, encoded by nbr:O3I_033285 or aaj:BOQ57_12680.

Zeatin biosynthesis
- Trna + Dmapp <-> Trna Containing 6-Isopentenyladenosine + Ppi in the cytosol. Delta2-Isopentenyl-Diphosphate:Trna Isopentenyltransferase, encoded by gej:A0V43_03700 or ppis:B1L02_14065.

cyanate degradation
- H+ + H2Co3 <-> H2O + Co2 in the cytosol. Rxn0-5224.W, encoded by paea:R70723_08570 or cui:AFK65_01785 or riv:Riv7116_5716 or aza:AZKH_4170 or saf:SULAZ_0541 or fbu:UJ101_01665 or ppy:PPE_00277 or pasa:BAOM_3456 or apai:APAC_1224 or arv:C7N77_20225 or tam:Theam_1576 or alg:AQULUS_11450 or sur:STAUR_2177 or xcb:XC_4080 or pbh:AAW51_2970 or mbd:MEBOL_006903 or ssil:SOLI23_00505 or asip:AQUSIP_11000.

Linoleic acid metabolism
- H2O + Lecithin <-> Linoleate + 2-Lysolecithin in the cytosol. Phosphatidylcholine 2-Acylhydrolase, encoded by dpb:BABL1_gene_172 or bsem:WJ12_16300.
- Linoleate + O2 + Ah2 <-> Gamolenic Acid + 2 H2O + A in the cytosol. Linoleoyl-Coa,Hydrogen-Donor:Oxygen Oxidoreductase, encoded by ark:D6B99_14620 or awa:AA650_11345 or fla:SY85_04130 or fgl:EM308_06050.

pyruvate fermentation to acetate and lactate I
- Nad + Coa + Pyruvate <-> Nadh + Co2 + Acetyl-Coa in the cytosol. Pyruvate Dehydrogenase, encoded by rrd:RradSPS_0579 or man:A11S_1237 or ops:A8A54_05255 or magx:XM1_3335 or shum:STHU_47940 or bdz:DOM22_06180 or rru:Rru_A1880 or dsh:Dshi_0536.

D-Arginine and D-ornithine metabolism
- D-Arginine + H2O + O2 -> 2-Oxo-5-Guanidinopentanoate + Nh3 + H2O2 in the cytosol. D-Arginine:Oxygen Oxidoreductase (Deaminating), encoded by rub:GBA63_07555 or rxy:Rxyl_0526.
- D-Ornithine + H2O + O2 -> 2-Oxo-5-Aminovalerate + Nh3 + H2O2 in the cytosol. D-Ornithine:Oxygen Oxidoreductase (Deaminating), encoded by rub:GBA63_07555 or rxy:Rxyl_0526.

Dioxin degradation
- Salc + Nadh + O2 + 2 H+ -> Catechol + H2O + Nad + Co2 in the cytosol. Salicylate Nadh Oxygen Oxidoreductase 1 Hydroxylating Decarboxylating, encoded by sil:SPO3153 or bgq:X265_28735.
- 2-Hydroxy-6-Oxo-(2'-Aminophenyl)-Hexa-2,4-Dienoate + H2O -> Anthranilate + H+ + Oxopent-4-Enoate in the cytosol. 2-Hydroxy-6-Oxo-(2'-Aminophenyl)-Hexa-2,4-Dienoate Benzoylhydrolase, encoded by psd:DSC_14565.

Polycyclic aromatic hydrocarbon degradation
- 1-Hydroxy-2-Naphthoate + Nadh + O2 + 2 H+ -> 1,2-Naphthalenediol + H2O + Nad + Co2 in the cytosol. 1-Hydroxy-2-Naphthoate,Nadh:Oxygen Oxidoreductase (2-Hydroxylating, Decarboxylating), encoded by sil:SPO3153 or bgq:X265_28735.

beta-alanine biosynthesis II
- Atp + Coa + Propionate -> Ppi + Amp + H+ + Propionyl-Coa in the cytosol. Propionate--Coa Ligase, encoded by dax:FDQ92_14975 or tii:DY252_07435 or vbs:EGM51_07055 or paeu:BN889_03946.

Primary bile acid biosynthesis
- (25R)-3Alpha,7Alpha-Dihydroxy-5Beta-Cholestanoyl-Coa <-> (25S)-3Alpha,7Alpha-Dihydroxy-5Beta-Cholestanoyl-Coa in the cytosol. 3Alpha,7Alpha-Dihydroxy-5Beta-Cholestanoyl-Coa 25-Epimerase, encoded by nok:FAY22_06205 or sna:Snas_3898 or ase:ACPL_2499.
- (25R)-3Alpha,7Alpha,12Alpha-Trihydroxy-5Beta-Cholestan-26-Oyl-Coa <-> (25S)-3Alpha,7Alpha,12Alpha-Trihydroxy-5Beta-Cholestan-26-Oyl-Coa in the cytosol. 3Alpha,7Alpha,12Alpha-Trihydroxy-5Beta-Cholestan-26-Oyl-Coa 25-Epimerase, encoded by nok:FAY22_06205 or sna:Snas_3898 or ase:ACPL_2499.

Steroid degradation
- Cholesterol + Nad <-> Cholestenone + Nadh + H+ in the cytosol. Cholesterol:Nad+ 3-Oxidoreductase, encoded by mgo:AFA91_14490 or mphl:MPHLCCUG_04229 or mkr:MKOR_40410 or mvq:MYVA_4444.

superpathway of cytosolic glycolysis (plants), pyruvate dehydrogenase and TCA cycle
- Nad + Coa + 2-Oxoglutarate <-> Nadh + Co2 + Succinyl-Coa in the cytosol. 2-Oxoglutarate Dehydrogenase Complex, encoded by rru:Rru_A1213 or shum:STHU_47940 or bdz:DOM22_06180 or sal:Sala_2227 or tmo:TMO_3006 or jan:Jann_0832 or ppru:FDP22_03600 or salo:EF888_18605.

unsaturated, even numbered fatty acid beta-oxidation
- 3-Hydroxybutanoyl-Coa <-> H2O + Crotonyl-Coa in the cytosol. Atech2, encoded by dex:HWD60_13890 or ppb:PPUBIRD1_1790 or rce:RC1_1348 or tmo:TMO_3563.

superpathway of ergosterol biosynthesis I
- Nadph + 2 Farnesyldiphosphate -> Nadp + 2 Ppi + H+ + Supraene in the cytosol. Farnesyl-Diphosphate Farnesyltransferase, encoded by fte:Fluta_3222.

molybdenum cofactor biosynthesis
- Molybdopterin + Atp <-> Adenylated Molybdopterin + Ppi in the cytosol. Atp:Molybdopterin Adenylyltransferase, encoded by cap:CLDAP_27380 or bbay:A4V04_07180.
- Molybdate + Adenylated Molybdopterin + H+ <-> Molybdoenzyme Molybdenum Cofactor + H2O + Amp in the cytosol. Adenylyl-Molybdopterin:Molybdate Molybdate Transferase (Amp-Forming), encoded by lxl:KDY119_02433 or cap:CLDAP_27380 or aai:AARI_04680 or iva:Isova_2221.

C5-Branched dibasic acid metabolism
- Itaconate + Atp + Coa <-> Itaconyl-Coa + Adp + Phosphate in the cytosol. Succinyl-Coa Ligase [Adp-Forming] Subunit Alpha, Mitochondrial, encoded by agl:PYTT_0798 or roo:G5S37_24015 or rbm:TEF_19565 or paek:D3873_04775.

Toluene degradation
- 2-Chloro-5-Methyl-Cis-Dienelactone + H2O <-> 2-Chloro-5-Methylmaleylacetate + H+ in the cytosol. Dienelactone Hydrolase, encoded by thc:TCCBUS3UF1_17280 or hbc:AEM38_15075.
- 3-Chloro-2-Methylmaleylacetate + H+ -> 3-Chloro-2-Methyldienelactone + H2O in the cytosol. Dienelactone Hydrolase, encoded by thc:TCCBUS3UF1_17280 or hbc:AEM38_15075.

Phosphonate and phosphinate metabolism
- 2-Trimethylaminoethylphosphonate + Ctp <-> Cmp-2-Trimethylaminoethylphosphonate + Ppi + H+ in the cytosol. Ctp:Choline-Phosphate Cytidylyltransferase, encoded by nsn:EXE58_13895.
- Cmpciliatine + 1,2-Diacyl-Sn-Glycerol <-> Diacylglyceryl-2-Aminoethylphosphonate + Cmp + H+ in the cytosol. Cmp-2-Aminoethylphosphonate:1,2-Diacylglycerol Ethanolaminephosphotransferase, encoded by llu:AKJ09_07048.

enterobacterial common antigen biosynthesis
- Udp-N-Acetylglucosamine + Undecaprenylphosphate <-> Undecaprenyl Diphospho N-Acetyl-Glucosamine + Ump in the cytosol. Udp-N-Acetyl-D-Glucosamine:Undecaprenyl-Phosphate N-Acetyl-D-Glucosamine Phosphotransferase, encoded by gur:Gura_3046.

Indole alkaloid biosynthesis
- Secologanin + Tryptamine -> Strictosidine + H2O in the cytosol. 3-Alpha(S)-Strictosidine Tryptamine-Lyase, encoded by lbl:LBL_0235.

acetyl-CoA fermentation to butanoate II
- 3-Hydroxybutanoyl-Coa + Nadp <-> Nadph + H+ + Acetoacetyl-Coa in the cytosol. (S)-3-Hydroxybutanoyl-Coa:Nadp+ Oxidoreductase, encoded by kbs:EPA93_47655 or bwh:A9C19_00460.

superpathway of (Kdo)2-lipid A biosynthesis
- D-Ribulose5-Phosphate <-> D-Arabinose5-Phosphate in the cytosol. D-Arabinose-5-Phosphate Aldose-Ketose-Isomerase, encoded by adv:DJ533_08825.

Styrene degradation
- 3-Vinylcatechol + O2 -> 2-Hydroxy-6-Oxoocta-2,4,7-Trienoate + H+ in the cytosol. R05404, encoded by mhd:Marky_0712.
- Acrylamide + H2O -> Acrylate + Nh3 in the cytosol. Acrylamidase, encoded by vei:Veis_0353 or lagg:B0E33_10030 or mmet:MCMEM_1022.

Xylene degradation
- O2 + 4-Methylcatechol -> 2-Hydroxy-5-Methyl-Cis,Cis-Muconic Semialdehyde + H+ in the cytosol. 4-Methylcatechol:Oxygen 2,3-Oxidoreductase(Decyclizing), encoded by mhd:Marky_0712.
- O2 + 3-Methylcatechol -> 2-Hydroxy-6-Oxo-Hept-2,4-Dienoate + H+ in the cytosol. 3-Methylcatechol:Oxygen 2,3-Oxidoreductase(Decyclizing), encoded by mhd:Marky_0712.

Nitrotoluene degradation
- 2,4-Diamino-6-Nitrotoluene + Acetyl-Coa -> 4-Acetamido-2-Amino-6-Nitrotoluene + Coa in the cytosol. Acetyl-Coa:2,4-Diamino-6-Nitrotoluene N-Acetyltransferase, encoded by palb:EJC50_24400.

Flavone and flavonol biosynthesis
- Luteolin 7-O-[Beta-D-Glucuronosyl-(1->2)-Beta-D-Glucuronide]-4'-O-Beta-D- Glucuronide + H2O <-> Luteolin 7-O-Beta-D-Diglucuronide + Beta-D-Glucuronic Acid in the cytosol. Beta-D-Glucuronoside Glucuronosohydrolase, encoded by ckn:Calkro_0120.

Tropane, piperidine and pyridine alkaloid biosynthesis
- N-Methylputrescine + O2 -> 1-Methylpyrrolinium + Nh3 + H2O2 in the cytosol. Primary-Amine Oxidase, encoded by ppsy:AOC04_06075 or agv:OJF2_23320 or brk:CWS35_19965 or pphr:APZ00_11310.
- H2O + O2 + Cadaverine -> 5-Aminopentanal + Nh3 + H2O2 in the cytosol. Primary-Amine Oxidase, encoded by ppsy:AOC04_06075 or agv:OJF2_23320 or brk:CWS35_19965 or pphr:APZ00_11310.

Ethylbenzene degradation
- Benzoyl Acetyl-Coa + Coa <-> Benzoyl-Coa + Acetyl-Coa in the cytosol. Rxn-2006.M, encoded by req:REQ_42640 or hmo:HM1_0072 or mxa:MXAN_5135.

Glucosinolate biosynthesis
- 2-Oxo Acid + L-Methionine <-> 4-Methylthio 2-Oxobutyrate + L-Amino Acid in the cytosol. L-Methionine:2-Oxo-Acid Aminotransferase, encoded by stek:AXG53_02080.

Puromycin biosynthesis
- N-Acetylpuromycin + H2O <-> Puromycin + Acetate in the cytosol. Rxn-9453.E, encoded by ag:CAA63158.

Novobiocin biosynthesis
- 3-Dimethylallyl-4-Hydroxyphenylpyruvate + O2 -> 3-Dimethylallyl-4-Hydroxymandelic Acid + Co2 in the cytosol. R06758, encoded by ag:AAF67511.
- O2 + 3-Dimethylallyl-4-Hydroxymandelic Acid -> 3-Dimethylallyl-4-Hydroxybenzoate + H2O + Co2 in the cytosol. Rxn07160, encoded by ag:AAF67511.

Rapoport-Luebering glycolytic shunt
- Dpg + H2O <-> Phosphate + 2-Phospho-D-Glycerate in the cytosol. Mipp1, encoded by fln:FLA_2532.

sulfide oxidation III (persulfide dioxygenase)
- S-Sulfanylglutathione + H2O + O2 -> Gsh + H+ + Sulfite in the cytosol. S-Sulfanylglutathione:Oxygen Oxidoreductase, encoded by syl:AWQ21_14410.

Cutin, suberine and wax biosynthesis
- 2 Nadph + 2 H+ + Long-Chain Acyl-Coa <-> 2 Nadp + Coa + 1-Alcohol in the cytosol. Long-Chain-Primary-Alcohol:Nadp+ Oxidoreductase (Coa-Acylating), encoded by rub:GBA63_13880.

holomycin biosynthesis
- Atp + L-Cysteine + Acp <-> Ppi + Amp in the cytosol. MNXR186172, no gene assigned.

L-tyrosine degradation III
- L-Alanine -> Pyruvate + L-Tyrosine in the cytosol. MNXR186307, no gene assigned.

lovastatin biosynthesis
- 11 Nadph + S-Adenosyl-L-Methionine + Acetyl-Coa + 18 H+ + 8 Malonyl-Coa -> 6 H2O + 11 Nadp + 9 Coa + 8 Co2 + S-Adenosyl-Homocysteine + Dihydromonacolin L in the cytosol. Acyl-Coa:Malonyl-Coa C-Acyltransferase (Decarboxylating, Oxoacyl- And Enoyl-Reducing, Thioester-Hydrolysing), no gene assigned.

superpathway of phospholipid biosynthesis I (bacteria)
- Glycerol-3-Phosphate + Strcoa <-> 1-Octadecanoyl-Sn-Glycerol 3-Phosphate + Coa in the cytosol. Acyl-Coa:Sn-Glycerol-3-Phosphate 1-O-Acyltransferase, no gene assigned.

pyridoxal 5'-phosphate biosynthesis II
- L-Glutamine + Ribose-5-Phosphate + Glyceraldehyde3-Phosphate -> 3 H2O + Phosphate + Pyridoxal Phosphate + L-Glutamate + H+ in the cytosol. Pyridoxal 5'-Phosphate Synthase (Glutamine Hydrolyzing), no gene assigned.

yersiniabactin biosynthesis
- Salicylate-Adenylate + 6 Nadph + 3 S-Adenosyl-L-Methionine + 3 H+ + Malonyl-Coa + 3 L-Cysteine <-> Yersiniabactin + 8 H2O + 6 Nadp + Coa + Amp in the cytosol. MNXR185608, no gene assigned.
- Salicylate-Adenylate + Nadph + 3 S-Adenosyl-L-Methionine + 8 H+ + Malonyl-Coa + 3 L-Cysteine -> Yersiniabactin + 8 H2O + Nadp + Coa + Amp + 3 S-Adenosyl-Homocysteine in the cytosol. Yersiniabactin Synthase, no gene assigned.

L-phenylalanine degradation III
- L-Alanine -> Pyruvate + L-Phenylalanine in the cytosol. MNXR187872, no gene assigned.

superpathway of coenzyme A biosynthesis III (mammals)
- Adp + H+ -> Atp + Pan in the cytosol. Type Iii Pantothenate Kinase, no gene assigned.